KBase model GCF_000300235.2: genome-scale metabolic model of Thalassospira xiamenensis M-5 = DSM 17429

The model has 1256 reactions, 1138 metabolites and 995 genes. Metabolites by compartment: cytosol 1039, extracellular space 99.
The model file names no subsystems; reactions are grouped by the subsystem or pathway that their identifiers have in BiGG, VMH, KEGG or MetaCyc, so a group may be only a fragment of its pathway.

Subsystems (reactions, genes):
- Reactions with no subsystem: 208, 206
- Exchange and demand reactions: 101, 0
- Glycerophospholipid metabolism: 97, 19
- Purine metabolism: 67, 60
- Transport: 55, 80
- Pyrimidine metabolism: 49, 43
- Transport, Inner Membrane: 37, 91
- Porphyrin and chlorophyll metabolism: 37, 27
- Fatty acid biosynthesis: 29, 19
- Arginine and proline metabolism: 26, 27
- Glycine, serine and threonine metabolism: 26, 40
- Glycolysis / Gluconeogenesis: 20, 33
- Phenylalanine, tyrosine and tryptophan biosynthesis: 19, 21
- Valine, leucine and isoleucine degradation: 18, 27
- Lipopolysaccharide biosynthesis: 18, 11
- Pentose phosphate pathway: 18, 16
- Fatty acid elongation: 17, 13
- Histidine metabolism: 16, 22
- Ubiquinone and other terpenoid-quinone biosynthesis: 16, 16
- Glyoxylate and dicarboxylate metabolism: 16, 20
- Folate biosynthesis: 13, 17
- Cysteine and methionine metabolism: 13, 16
- Alanine, aspartate and glutamate metabolism: 13, 22
- Nicotinate and nicotinamide metabolism: 13, 12
- Oxidative Phosphorylation: 12, 28
- Terpenoid backbone biosynthesis: 12, 6
- Citrate cycle (TCA cycle): 11, 12
- Pantothenate and CoA biosynthesis: 11, 11
- Valine, leucine and isoleucine biosynthesis: 10, 10
- Lipopolysaccharide Biosynthesis / Recycling: 10, 0
- Riboflavin metabolism: 9, 6
- Propanoate metabolism: 9, 7
- Amino sugar and nucleotide sugar metabolism: 9, 9
- Vitamin B6 metabolism: 8, 7
- Lysine biosynthesis: 8, 5
- Pyruvate metabolism: 8, 11
- Peptidoglycan biosynthesis: 7, 5
- Inorganic Ion Transport and Metabolism: 7, 15
- Streptomycin biosynthesis: 7, 10
- Pentose and glucuronate interconversions: 7, 9
- One carbon pool by folate: 7, 6
- Nitrogen metabolism: 7, 8
- Glutathione metabolism: 6, 15
- Thiamine metabolism: 6, 5
- Phenylalanine metabolism: 6, 10
- Cofactor and Prosthetic Group Biosynthesis: 5, 9
- Benzoate degradation: 5, 8
- Fructose and mannose metabolism: 5, 5
- beta-Alanine metabolism: 5, 15
- Alternate Carbon Metabolism: 5, 5
- Inositol phosphate metabolism: 5, 5
- Fatty Acid Degradation: 5, 14
- Tryptophan metabolism: 4, 3
- Galactose metabolism: 4, 5
- Starch and sucrose metabolism: 3, 2
- Lysine degradation: 3, 2
- Methane metabolism: 3, 3
- Ascorbate and aldarate metabolism: 3, 3
- Sulfur metabolism: 3, 2
- D-Alanine metabolism: 3, 2
- Transport, extracellular: 3, 2
- Glycerolipid metabolism: 3, 11
- Cysteine Metabolism: 2, 4
- glycerol-3-phosphate to cytochrome bo oxidase electron transfer: 2, 1
- Taurine and hypotaurine metabolism: 2, 2
- Transport, Vacuolar: 2, 2
- Carbon fixation in photosynthetic organisms: 2, 2
- superpathway of chorismate metabolism: 2, 1
- Citric Acid Cycle: 2, 4
- Lipid A-core biosynthesis (E. coli K-12): 2, 2
- D-Glutamine and D-glutamate metabolism: 2, 2
- L-idonate degradation: 2, 1
- adenosylcobalamin biosynthesis II (aerobic): 2, 2
- aerobic respiration I (cytochrome c): 2, 6
- Synthesis and degradation of ketone bodies: 2, 3
- long-chain fatty acid activation: 2, 6
- Valine, leucine, and isoleucine metabolism: 2, 6
- Biosynthesis of siderophore group nonribosomal peptides: 1, 4
- superpathway of (Kdo)2-lipid A biosynthesis: 1, 1
- (aminomethyl)phosphonate degradation: 1, 1
- Purine and Pyrimidine Biosynthesis: 1, 1
- poly(ribitol phosphate) wall teichoic acid biosynthesis I (B. subtilis): 1, 1
- Cyanoamino acid metabolism: 1, 6
- catechol degradation to beta-ketoadipate: 1, 1
- superpathway of phospholipid biosynthesis I (bacteria): 1, 2
- Peptidoglycan Metabolism: 1, 2
- superoxide radicals degradation: 1, 2
- choline-O-sulfate degradation: 1, 1
- Oxidoreduction of electron transfer metabolites: 1, 14
- rubber biosynthesis: 1, 1
- Alanine and Aspartate Metabolism: 1, 3
- heterolactic fermentation: 1, 1
- ATP biosynthesis: 1, 7
- Biotin metabolism: 1, 3
- Butanoate metabolism: 1, 7
- Tyrosine metabolism: 1, 1
- enterobacterial common antigen biosynthesis: 1, 1
- L-valine degradation I: 1, 1
- Carbon fixation pathways in prokaryotes: 1, 4
- superpathway of cytosolic glycolysis (plants), pyruvate dehydrogenase and TCA cycle: 1, 3
- Channel-type facilitator: 1, 5
- Inositol Metabolism: 1, 1
- Nucleotide Metabolism: 1, 1
- arsenic detoxification (mammals): 1, 1
- Aminobenzoate degradation: 1, 7
- superpathway of histidine, purine, and pyrimidine biosynthesis: 1, 1
- Transport, Outer Membrane Porin: 1, 4
- Respiration: 1, 1
- sedoheptulose bisphosphate bypass: 1, 1
- Alternate Carbon: 1, 1
- pentose phosphate pathway (oxidative branch) I: 1, 1
- Fatty acid activation: 1, 6
- Threonine and Lysine Metabolism: 1, 0
- Lipids: 1, 0
- Teichoic acid biosynthesis: 1, 0
- L-lysine biosynthesis I: 1, 0
- Fatty acid synthesis: 1, 0

Biomass reaction GramNegativeBiomass auto biomass: 35.5403 H2O + 40.1102 ATP + 0.00309647 NAD + 0.00309647 NADP + 0.00309647 CoA + 0.00309647 FAD + 0.00309647 Pyridoxal phosphate + 0.00309647 S-Adenosyl-L-methionine + 0.219088 L-Glutamate + 0.00309647 Heme + 0.00309647 Mn2+ + 0.50987 Glycine + 0.00309647 Zn2+ + 0.427934 L-Alanine + 0.135407 GTP + 0.285438 L-Lysine + 0.200831 L-Aspartate + 0.00309647 GSH + 0.00309647 Sulfate + 0.246697 L-Arginine + 0.0841036 CTP + 0.219088 L-Glutamine + 0.179456 L-Serine + 0.00309647 TPP + 0.00309647 Cu2+ + 0.127801 L-Methionine + 0.0908319 UTP + 0.00309647 Ca2+ + 0.0472019 L-Tryptophan + 0.154519 L-Phenylalanine + 0.120677 L-Tyrosine + 0.0761465 L-Cysteine + 0.00309647 Tetrahydrofolate + 0.00309647 Cl- + 0.375389 L-Leucine + 0.014514 dATP + 0.00309647 Putrescine + 0.0792636 L-Histidine + 0.184355 L-Proline + 0.200831 L-Asparagine + 0.00309647 Co2+ + 0.352233 L-Valine + 0.211073 L-Threonine + 0.00309647 Calomide + 0.00309647 10-Formyltetrahydrofolate + 0.00309647 K+ + 0.00309647 Riboflavin + 0.0175258 dGTP + 0.00309647 Mg + 0.00309647 Spermidine + 0.241799 L-Isoleucine + 0.00309647 5-Methyltetrahydrofolate + 0.0175258 dCTP + 0.014514 TTP + 0.00309647 Siroheme + 0.0250106 Bactoprenyl diphosphate + 0.00309647 Fe2+ + 0.00309647 fe3 + 0.00309647 ACP + 0.00309647 2-Demethylmenaquinone 8 + 0.0250106 core oligosaccharide lipid A + 0.00309647 Menaquinone 8 + 0.010648 phosphatidylethanolamine dioctadecanoyl + 0.010648 Phosphatidylglycerol dioctadecanoyl + 0.00309647 Ubiquinone-8 + 0.0250106 Peptidoglycan polymer (n subunits) + 0.010648 Diisoheptadecanoylphosphatidylethanolamine + 0.010648 Dianteisoheptadecanoylphosphatidylethanolamine + 0.010648 Diisoheptadecanoylphosphatidylglycerol + 0.010648 Dianteisoheptadecanoylphosphatidylglycerol + 0.010648 Stearoylcardiolipin (B. subtilis) + 0.010648 Isoheptadecanoylcardiolipin (B. subtilis) + 0.010648 Anteisoheptadecanoylcardiolipin (B. subtilis) + Protein biosynthesis + DNA replication + RNA transcription => 40 ADP + 39.9969 Phosphate + 0.484598 PPi + 40 H+ + 0.00309647 Dimethylbenzimidazole + 0.00309647 Cobinamide + Biomass + 0.00309647 apo-ACP + 0.0250106 Peptidoglycan polymer (n-1 subunits)